1392836.0 (lanl/friendlyNets): Thiamine metabolism
Organism: Lachnospiraceae bacterium TWA4
7 reactions and 5 genes.
The model file names no subsystems; reactions are grouped by the subsystem or pathway that their identifiers have in BiGG, VMH, KEGG or MetaCyc, so a group may be only a fragment of its pathway.

- Toxopyrimidine + ATP → 4-Amino-5-phosphomethyl-2-methylpyrimidine + ADP + H+ in the cytosol. ATP:4-amino-5-hydroxymethyl-2-methylpyrimidine 5-phosphotransferase (EC 2.7.1.49), encoded by KIR02717.1.
- ATP + H+ + 4-Amino-5-phosphomethyl-2-methylpyrimidine → ADP + 4-Amino-2-methyl-5-diphosphomethylpyrimidine in the cytosol. ATP:4-amino-2-methyl-5-phosphomethylpyrimidine phosphotransferase (EC 2.7.4.7), encoded by KIR02717.1.
- 4-Methyl-5--2-phosphoethyl-thiazole + 4-Amino-2-methyl-5-diphosphomethylpyrimidine → Thiamine phosphate + PPi in the cytosol. 2-methyl-4-amino-5-hydroxymethylpyrimidine-diphosphate:4-methyl-5-(2-phosphoethyl)-thiazole 2-methyl-4-aminopyridine-5-methenyltransferase (EC 2.5.1.3), encoded by KIR02716.1.
- 2-(2-Carboxy-4-methylthiazol-5-yl)ethyl phosphate + 2 H+ + 4-Amino-2-methyl-5-diphosphomethylpyrimidine → CO2 + PPi + Thiamine phosphate in the cytosol. thiamine-phosphate diphosphorylase (EC 2.5.1.3), encoded by KIR02716.1.
- Thiamin + ATP → TPP + AMP + H+ in the cytosol. ATP:thiamine diphosphotransferase (EC 2.7.6.2), encoded by KIR03428.1.
- Pyruvate + H+ + Glyceraldehyde3-phosphate → CO2 + 1-deoxy-D-xylulose5-phosphate in the cytosol. 1-Deoxy-D-xylulose-5-phosphate pyruvate-lyase (carboxylating) (EC 2.2.1.7), encoded by KIR01664.1.
- 4-Methyl-5--2-hydroxyethyl-thiazole + ATP → ADP + H+ + 4-Methyl-5--2-phosphoethyl-thiazole in the cytosol. ATP:4-methyl-5-(2-hydroxyethyl)-thiazole 2-phosphotransferase (EC 2.7.1.50), encoded by KIR02715.1.